# Biosynthesis of various plant secondary metabolites - Salmonella bongori serovar 48:z41:--
KEGG pathway sbv00999
Organism: Salmonella bongori serovar 48:z41:-- (Prokaryotes > Bacteria > Enterobacteria > Salmonella)
The steps and any description are KEGG's general ones. This genome's genes are matched to them by orthology.
Class: Metabolism > Biosynthesis of other secondary metabolites

[Reactions]
L-Methionine => S-Adenosyl-L-methionine. Orthophosphate + Diphosphate + S-Adenosyl-L-methionine <=> ATP + L-Methionine + H2O (R00177, EC 2.5.1.6). Catalysed by S-adenosylmethionine synthetase: N643_13215.
cis-beta-D-Glucosyl-2-hydroxycinnamate => cis-2-Hydroxycinnamate. cis-beta-D-Glucosyl-2-hydroxycinnamate + H2O <=> cis-2-Hydroxycinnamate + D-Glucose (R04998, EC 3.2.1.21). Catalysed by beta-glucosidase: N643_09635.
3-Dehydroshikimate => 3,5-Dehydroshikimate. 3-Dehydroshikimate + NADP+ <=> 3,5-Dehydroshikimate + NADPH + H+ (R12885, EC 1.1.1.25). Catalysed by shikimate dehydrogenase: N643_14925.
